One subsystem of Model Exported from COBRA Toolbox (emilpaulitz/PCM), a genome-scale metabolic model of an organism or community that the file does not name: 10 reactions and 5 genes.

reaction | equation | compartment | EC | gene rule | PMID
L-glutamine amidohydrolase | H2O, water + Glutamine → Glutamate + Ammonia | chloroplast | 1.4.7.1, 2.6.1.85, 6.3.4.2, 6.3.5.5 | ATShahdara_2G27450 | -
L-ornithine:2-oxo-acid aminotransferase (reversible) | Glutamate + L-glutamic → alpha-Ketoglutarate, 2-Oxoglutarate + L-Ornithine + H+, proton | chloroplast | - | - | -
L-ornithine:2-oxo-acid aminotransferase | alpha-Ketoglutarate, 2-Oxoglutarate + L-Ornithine + H+, proton → Glutamate + L-glutamic | chloroplast | - | - | -
(spontaneous) | L-glutamic → H2O, water + H+, proton + (S)-1-pyrroline-5-carboxylate | chloroplast | - | - | -
L-glutamine amidohydrolase | H2O, water + Glutamine → Glutamate + Ammonia | chloroplast | 1.4.7.1, 2.6.1.85, 6.3.4.2, 6.3.5.5 | ATShahdara_2G39290 | -
L-glutamine amidohydrolase | H2O, water + Glutamine → Glutamate + Ammonia | chloroplast | 1.4.7.1, 2.6.1.85, 6.3.4.2, 6.3.5.5 | ATShahdara_5G12990 | -
L-glutamine amidohydrolase | H2O, water + Glutamine → Glutamate + Ammonia | chloroplast | 1.4.7.1, 2.6.1.85, 6.3.4.2, 6.3.5.5 | ATShahdara_5G52290 | -
(spontaneous) (reversible) | H2O, water + H+, proton + (S)-1-pyrroline-5-carboxylate → L-glutamic | chloroplast | - | - | -
Carbamoyl-phosphate:L-ornithine carbamoyltransferase | L-Ornithine + Carbamoyl phosphate → Orthophosphate + L-Citrulline | chloroplast | 2.1.3.3 | ATShahdara_1G67520 | -
Carbamoyl-phosphate:L-ornithine carbamoyltransferase (reversible) | Orthophosphate + L-Citrulline → L-Ornithine + Carbamoyl phosphate | chloroplast | 2.1.3.3 | ATShahdara_1G67520 | -

Subsystem: MetaCyc:L-citrulline biosynthesis